A KEGG organism pathway
Organism: Campylobacter jejuni subsp. jejuni 00-2425 (Prokaryotes > Bacteria > Campylobacterota > Campylobacter)
The steps and any description are KEGG's general ones. This genome's genes are matched to them by orthology.

## Reactions
- D-Glucose 1-phosphate => UDP-glucose. UTP + D-Glucose 1-phosphate <=> Diphosphate + UDP-glucose (R00289, EC 2.7.7.9). Catalysed by UTP--glucose-1-phosphate uridylyltransferase: N135_01623.
- D-Glucose 1-phosphate <=> D-Glucose 6-phosphate (R08639, EC 5.4.2.2). Catalysed by phosphomannomutase / phosphoglucomutase: N135_01496.
- D-Glucose 6-phosphate <=> D-Fructose 6-phosphate (R00771, EC 5.3.1.9). Catalysed by glucose-6-phosphate isomerase: N135_01622.

This pathway is Starch and sucrose metabolism - Campylobacter jejuni subsp. jejuni 00-2425.
KEGG pathway cjei00500
Class: Metabolism > Carbohydrate metabolism
